One subsystem of FNED7-bin-1 (celawson87/reverseEcology), a genome-scale metabolic model of an organism or community that the file does not name: 17 reactions and 20 genes.
The model file names no subsystems; reactions are grouped by the subsystem or pathway that their identifiers have in BiGG, VMH, KEGG or MetaCyc, so a group may be only a fragment of its pathway.

1. 5-Amino-2-oxopentanoate:2-oxoglutarate aminotransferase, EC 2.6.1.9
   2-Oxoglutarate + L-histidinol-phosphate ⇌ L-Glutamate + imidazole acetol-phosphate  (cytosol)
   Genes: FNED7-bin-1_CDS_2647

2. N-Formimino-L-glutamate formiminohydrolase, EC 3.5.3.8
   L-Glutamate + Formamide → H2O + N-Formimino-L-glutamate  (cytosol)
   Genes: FNED7-bin-1_CDS_1751 or FNED7-bin-1_CDS_1652

3. 5-Formiminotetrahydrofolate:L-glutamate N-formiminotransferase, EC 2.1.2.5
   L-Glutamate + 5-Formiminotetrahydrofolate ⇌ Tetrahydrofolate + N-Formimino-L-glutamate  (cytosol)
   Genes: FNED7-bin-1_CDS_2825

4. 1 5 phospho D ribosyl ATP diphosphate phospho alpha D ribosyl transferase, EC 2.4.2.17
   ATP + PRPP → PPi + H+ + Phosphoribosyl-ATP  (cytosol)
   Genes: FNED7-bin-1_CDS_2820

5. Phosphoribosyl-ATP pyrophosphohydrolase, EC 3.6.1.31
   H2O + Phosphoribosyl-ATP → PPi + 2 H+ + Phosphoribosyl-AMP  (cytosol)
   Genes: FNED7-bin-1_CDS_2821 and FNED7-bin-1_CDS_2642

6. 1-(5-phospho-D-ribosyl)-AMP 1,6-hydrolase, EC 3.5.4.19
   H2O + Phosphoribosyl-AMP ⇌ phosphoribosylformiminoaicar-phosphate  (cytosol)
   Genes: (FNED7-bin-1_CDS_2642 and FNED7-bin-1_CDS_2821) or FNED7-bin-1_CDS_2181

7. N 5 Phospho D ribosylformimino 5 amino 1 5 phospho D ribosyl 4 imidazolecarboxamide ketol isomerase, EC 5.3.1.16
   H+ + phosphoribosylformiminoaicar-phosphate ⇌ phosphoribulosylformimino-AICAR-phosphate  (cytosol)
   Genes: FNED7-bin-1_CDS_2644

8. Imidazole-glycerol-3-phosphate synthase, EC 2.4.2.-, 4.1.3.-, 4.3.2.10
   L-Glutamine + phosphoribulosylformimino-AICAR-phosphate → L-Glutamate + 2 H+ + D-erythro-imidazol-glycerol-phosphate + AICAR  (cytosol)
   Genes: FNED7-bin-1_CDS_2645 and FNED7-bin-1_CDS_2643

9. D-erythro-1-(Imidazol-4-yl)glycerol 3-phosphate hydro-lyase, EC 4.2.1.19
   D-erythro-imidazol-glycerol-phosphate → H2O + imidazole acetol-phosphate  (cytosol)
   Genes: FNED7-bin-1_CDS_2646

10. L-Histidinol-phosphate phosphohydrolase, EC 3.1.3.15
   H2O + L-histidinol-phosphate → Phosphate + L-Histidinol  (cytosol)
   Genes: FNED7-bin-1_CDS_1571

11. L-Histidinol:NAD+ oxidoreductase, EC 1.1.1.23
   NAD + L-Histidinol ⇌ NADH + H+ + L-Histidinal  (cytosol)
   Genes: FNED7-bin-1_CDS_2648 or FNED7-bin-1_CDS_2648

12. L-Histidinal:NAD+ oxidoreductase, EC 1.1.1.23
   H2O + NAD + L-Histidinal → NADH + 2 H+ + L-Histidine  (cytosol)
   Genes: FNED7-bin-1_CDS_2648 or FNED7-bin-1_CDS_2648

13. L histidine ammonia lyase urocanate forming, EC 4.3.1.3
   L-Histidine → NH3 + Urocanate  (cytosol)
   Genes: FNED7-bin-1_CDS_1752

14. 4,5-Dihydro-4-oxo-5-imidazolepropanoate hydro-lyase, EC 4.2.1.49
   H+ + 4-Imidazolone-5-propanoate ⇌ H2O + Urocanate  (cytosol)
   Genes: FNED7-bin-1_CDS_1753

15. L histidine carboxy lyase histamine forming, EC 4.1.1.22, 4.1.1.28
   H+ + L-Histidine ⇌ CO2 + Histamine  (cytosol)
   Genes: FNED7-bin-1_CDS_1620

16. 4-imidazolone-5-propanoate amidohydrolase, EC 3.5.2.7
   H2O + H+ + 4-Imidazolone-5-propanoate → N-Formimino-L-glutamate  (cytosol)
   Genes: FNED7-bin-1_CDS_1754

17. Imidazole acetaldehyde:NAD+ oxidoreductase, EC 1.2.1.3
   H2O + NAD + Imidazole acetaldehyde → NADH + 2 H+ + 4-Imidazoleacetate  (cytosol)
   Genes: FNED7-bin-1_CDS_2332 or FNED7-bin-1_CDS_2046

Genes: FNED7-bin-1_CDS_2647, FNED7-bin-1_CDS_1752, FNED7-bin-1_CDS_2820, FNED7-bin-1_CDS_1571, FNED7-bin-1_CDS_2648, FNED7-bin-1_CDS_2642, FNED7-bin-1_CDS_2821, FNED7-bin-1_CDS_2181, FNED7-bin-1_CDS_2644, FNED7-bin-1_CDS_1754, FNED7-bin-1_CDS_2645, FNED7-bin-1_CDS_2643, FNED7-bin-1_CDS_2332, FNED7-bin-1_CDS_2046, FNED7-bin-1_CDS_1751, FNED7-bin-1_CDS_1652, FNED7-bin-1_CDS_1753, FNED7-bin-1_CDS_1620, FNED7-bin-1_CDS_2646, FNED7-bin-1_CDS_2825

Subsystem: Histidine metabolism